One subsystem of iOcol (maureencarey/paradigm), a genome-scale metabolic model of an organism or community that the file does not name: 7 reactions.
The model file names no subsystems; reactions are grouped by the subsystem or pathway that their identifiers have in BiGG, VMH, KEGG or MetaCyc, so a group may be only a fragment of its pathway.

1. D-glycero-D-manno-hepose 1-phosphate adenyltransferase, EC 2.7.7.70
   ATP + D-Glycero-D-manno-heptose 1-phosphate + H+ => ADP-D-glycero-D-manno-heptose + Diphosphate  (cytoplasm)

2. D-glycero-D-manno-heptose 7-phosphate kinase
   ATP + D-Glycero-D-manno-heptose 7-phosphate => ADP + D-Glycero-D-manno-heptose 1,7-bisphosphate + H+  (cytoplasm)

3. Geobacter metallireucens modelified lipid A transport via ABC system (periplasm)
   ATP [cytoplasm] + H2O [cytoplasm] + Heptosyl-glucosyl-heptosyl-heptosyl-kdo2-lipidA [cytoplasm] => ADP [cytoplasm] + H+ [cytoplasm] + Heptosyl-glucosyl-heptosyl-heptosyl-kdo2-lipidA [extracellular] + Phosphate [cytoplasm]

4. Geobacter metallireucens modelified lipid A transport via ABC system (periplasm)
   ATP [cytoplasm] + H2O [cytoplasm] + Heptosyl-glucosyl-heptosyl-heptosyl-kdo2-lipidA (glucosediamine) [cytoplasm] => ADP [cytoplasm] + H+ [cytoplasm] + Heptosyl-glucosyl-heptosyl-heptosyl-kdo2-lipidA (glucosediamine) [extracellular] + Phosphate [cytoplasm]

5. Lipid (cold) A transport via ABC system (periplasm)
   ATP [cytoplasm] + H2O [cytoplasm] + Cold adapted KDO(2)-lipid (A) [cytoplasm] => ADP [cytoplasm] + H+ [cytoplasm] + Cold adapted KDO(2)-lipid (A) [extracellular] + Phosphate [cytoplasm]

6. Lipid A transport via ABC system (periplasm)
   ATP [cytoplasm] + H2O [cytoplasm] + KDO(2)-lipid (A) [cytoplasm] => ADP [cytoplasm] + H+ [cytoplasm] + KDO(2)-lipid (A) [extracellular] + Phosphate [cytoplasm]

7. Core oligosaccharide lipid A transport via ABC system (periplasm)
   ATP [cytoplasm] + Core oligosaccharide lipid A [cytoplasm] + H2O [cytoplasm] => ADP [cytoplasm] + Core oligosaccharide lipid A [extracellular] + H+ [cytoplasm] + Phosphate [cytoplasm]

Subsystem: Lipopolysaccharide Biosynthesis / Recycling